Methylococcus_capsulatus_Bath-GEM_v1.0 (Riemer1818/cattlelyst_models_2021): Fructose and mannose metabolism
Organism: Methylococcus capsulatus str. Bath
3 reactions and 3 genes.
The model file names no subsystems; reactions are grouped by the subsystem or pathway that their identifiers have in BiGG, VMH, KEGG or MetaCyc, so a group may be only a fragment of its pathway.

reaction | equation | compartment | EC | gene rule | PMID
D Fructose 1 phosphate D glyceraldehyde 3 phosphate lyase | glycerone phosphate + D-glyceraldehyde <-> D-fructofuranose 1-phosphate(2-) | cytosol | 4.1.2.13 | fba or fba | -
GDP-L-fucose synthase | GDP-4-dehydro-6-deoxy-alpha-D-mannose(2-) + H(+) + NADPH -> GDP-beta-L-fucose(2-) + NADP(+) | cytosol | 1.1.1.271 | fcl | -
Mannose 1 phosphate guanylyltransferase | GTP + H(+) + alpha-D-mannose 1-phosphate(2-) -> GDP-alpha-D-mannose + diphosphate(3-) | cytosol | 2.7.7.13 | MCA_RS09945 | -